A KEGG organism pathway
Organism: Sulfitobacter sp. S190 (Prokaryotes > Bacteria > Alphaproteobacteria > Sulfitobacter)
Projected from a reference pathway through KEGG orthologs, so not all of it need apply to this organism.
Only part of this genome's gene assignments is listed here.

[Reactions]
UDP-glucose <=> UDP-glucuronate. UDP-glucose + H2O + 2 NAD+ <=> UDP-glucuronate + 2 NADH + 2 H+ (R00286, EC 1.1.1.22). Catalysed by UDPglucose 6-dehydrogenase: K3756_18230.
D-Xylulose <=> D-Xylulose 5-phosphate. ATP + D-Xylulose <=> ADP + D-Xylulose 5-phosphate (R01639, EC 2.7.1.17). Catalysed by xylulokinase: xylB (K3756_07825).
D-Glucose 1-phosphate => UDP-glucose. UTP + D-Glucose 1-phosphate <=> Diphosphate + UDP-glucose (R00289, EC 2.7.7.9). Catalysed by UTP--glucose-1-phosphate uridylyltransferase: galU (K3756_00535), K3756_11100, K3756_15175.
L-Xylulose <=> L-Lyxose (R01906, EC 5.3.1.-). Catalysed by L-rhamnose isomerase / sugar isomerase: rhaI (K3756_14135).
D-Xylose <=> D-Xylulose (R01432, EC 5.3.1.5). Catalysed by xylose isomerase: xylA (K3756_07830).
D-Xylulose <=> D-Lyxose (R01898, EC 5.3.1.15). Catalysed by D-lyxose ketol-isomerase: K3756_15290.
D-Ribulose 5-phosphate <=> D-Xylulose 5-phosphate (R01529, EC 5.1.3.1). Catalysed by ribulose-phosphate 3-epimerase: rpe (K3756_14825).

The pathway described above: Pentose and glucuronate interconversions - Sulfitobacter sp. S190
KEGG pathway susq00040
Class: Metabolism > Carbohydrate metabolism
